One subsystem of AGORA2 Streptococcus mitis SK579, a genome-scale metabolic model of Streptococcus mitis SK579, version 2.01: 4 reactions and 4 genes.

- 2-Demethylmenaquinol 8 + Fumarate → 2-Demethylmenaquinone 8 + Succinate in the cytosol. fumarate reductase (EC 1.3.99.1), no gene assigned. MetaNetX MNXR69006.
- Fumarate + Ubiquinol-8 → Ubiquinone-8 + Succinate in the cytosol. fumarate reductase (EC 1.3.99.1), no gene assigned.
- Citrate + Coenzyme A + proton ⇌ Acetyl-CoA + Water + Oxaloacetate in the cytosol. Oxaloacetate synthase, reversible (EC 2.3.3.1, 2.3.3.3, 4.1.3.7), encoded by WP_001261085.1 or HMPREF1110_RS04105. MetaNetX MNXR1298.
- ITP(3-) + Oxaloacetate → Carbon dioxide + IDP(3-) + Phosphoenolpyruvate in the cytosol. ITP oxaloacetate carboxy lyase adding ITP phosphoenolpyruvate forming, irreversible, encoded by WP_000940139.1 or HMPREF1110_RS03990.

Subsystem: Citric acid cycle